Fatty acid oxidation in an organism or community that the file does not name (part 3 of 3)
Subsystem of blankName (saezlab/metabo-usecases), a genome-scale metabolic model of an organism or community that the file does not name. It holds 464 reactions and 72 genes.

312. MAR03402
   3(S)-hydroxy-all-cis-8,11,14,17-eicosatetraenoyl-CoA <=> H2O + eicosa-(2E,8Z,11Z,14Z,17Z)-pentaenoyl-CoA  (endoplasmic reticulum)
   Genes: Elovl1
   Evidence: PMID 10970790

313. MAR03395
   H+ + NADPH + eicosa-(2E,8Z,11Z,14Z,17Z)-pentaenoyl-CoA <=> (8Z,11Z,14Z,17Z)-eicosatetraenoyl-CoA + NADP+  (endoplasmic reticulum)
   Genes: Elovl1
   Evidence: PMID 10970790

314. MAR03500
   (8Z,11Z,14Z,17Z)-eicosatetraenoyl-CoA + H+ + malonyl-CoA => CO2 + CoA + 3-oxo-docosa-10,13,16,19-all-cis-tetraenoyl-CoA  (endoplasmic reticulum)
   Genes: Elovl1 or Elovl2 or Elovl5 or Elovl6
   Evidence: PMID 10970790

315. MAR03502, EC 6.2.1.3
   H+ + NADPH + 3-oxo-docosa-10,13,16,19-all-cis-tetraenoyl-CoA <=> NADP+ + 3(S)-hydroxy-docosa-10,13,16,19-all-cis-tetraenoyl-CoA  (endoplasmic reticulum)
   Genes: Elovl1
   Evidence: PMID 10970790

316. MAR03504
   3(S)-hydroxy-docosa-10,13,16,19-all-cis-tetraenoyl-CoA <=> H2O + trans,cis,cis,cis,cis-2,10,13,16,19-docosapentaenoyl-CoA  (endoplasmic reticulum)
   Genes: Elovl1
   Evidence: PMID 10970790

317. MAR03499, EC 1.1.1.35
   H+ + NADPH + trans,cis,cis,cis,cis-2,10,13,16,19-docosapentaenoyl-CoA <=> 10,13,16,19-docosatetraenoyl-CoA + NADP+  (endoplasmic reticulum)
   Genes: Elovl1
   Evidence: PMID 10970790

318. MAR03516
   10,13,16,19-docosatetraenoyl-CoA + H+ + malonyl-CoA => CO2 + CoA + 3-oxo-tetracosa-12,15,18,21-all-cis-tetraenoyl-CoA  (endoplasmic reticulum)
   Genes: Elovl1 or Elovl2 or Elovl5 or Elovl6
   Evidence: PMID 10970790

319. MAR03518
   H+ + NADPH + 3-oxo-tetracosa-12,15,18,21-all-cis-tetraenoyl-CoA <=> NADP+ + 3(S)-hydroxy-tetracosa-12,15,18,21-all-cis-tetraenoyl-CoA  (endoplasmic reticulum)
   Genes: Elovl1
   Evidence: PMID 10970790

320. MAR03474, EC 6.2.1.3
   H+ + NADPH + 3-oxo-tetracosa-9,12,15,18-all-cis-tetraenoyl-CoA <=> NADP+ + 3(S)-hydroxy-tetracosa-12,15,18,21-all-cis-tetraenoyl-CoA  (endoplasmic reticulum)
   Genes: Elovl1
   Evidence: PMID 10970790

321. MAR03479
   3(S)-hydroxy-tetracosa-12,15,18,21-all-cis-tetraenoyl-CoA <=> H2O + 2-trans-9,12,15,18-all-cis-tetracosapentaenoyl-CoA  (endoplasmic reticulum)
   Genes: Elovl1
   Evidence: PMID 10970790

322. MAR03442
   H+ + NADPH + 2-trans-9,12,15,18-all-cis-tetracosapentaenoyl-CoA <=> (9Z,12Z,15Z,18Z)-tetracosatetraenoyl-CoA + NADP+  (endoplasmic reticulum)
   Genes: Elovl1
   Evidence: PMID 10970790

323. MAR03535
   3(S)-hydroxy-tetracosa-12,15,18,21-all-cis-tetraenoyl-CoA <=> H2O + trans,cis,cis,cis,cis-2,12,15,18,21-tetracosapentaenoyl-CoA  (endoplasmic reticulum)
   Genes: Elovl1
   Evidence: PMID 10970790

324. MAR03507
   H+ + NADPH + trans,cis,cis,cis,cis-2,12,15,18,21-tetracosapentaenoyl-CoA <=> 12,15,18,21-tetracosatetraenoyl-CoA + NADP+  (endoplasmic reticulum)
   Genes: Elovl1
   Evidence: PMID 10970790

325. MAR03404, EC 1.2.1.48
   (5Z,8Z,11Z,14Z,17Z)-eicosapentaenoyl-CoA + H+ + malonyl-CoA => CO2 + CoA + 3-oxo-docosa-7,10,13,16,19-all-cis-pentaenoyl-CoA  (endoplasmic reticulum)
   Genes: Elovl1 or Elovl2 or Elovl5 or Elovl6
   Evidence: PMID 10970790

326. MAR03405, EC 6.2.1.24
   H+ + NADPH + 3-oxo-docosa-7,10,13,16,19-all-cis-pentaenoyl-CoA <=> NADP+ + 3(S)-hydroxy-docosa-7,10,13,16,19-all-cis-pentaenoyl-CoA  (endoplasmic reticulum)
   Genes: Elovl1
   Evidence: PMID 10970790

327. MAR03410, EC 1.2.1.48
   3(S)-hydroxy-docosa-7,10,13,16,19-all-cis-pentaenoyl-CoA <=> H2O + 2-trans-7,10,13,16,19-all-cis-docosahexaenoyl-CoA  (endoplasmic reticulum)
   Genes: Elovl1
   Evidence: PMID 10970790

328. MAR03403, EC 1.14.11.18
   H+ + NADPH + 2-trans-7,10,13,16,19-all-cis-docosahexaenoyl-CoA <=> (7Z,10Z,13Z,16Z,19Z)-docosapentaenoyl-CoA + NADP+  (endoplasmic reticulum)
   Genes: Elovl1
   Evidence: PMID 10970790

329. MAR03415, EC 1.1.1.35
   (7Z,10Z,13Z,16Z,19Z)-docosapentaenoyl-CoA + H+ + malonyl-CoA => CO2 + CoA + 3-oxo-all-cis-6,9,12,15,18-tetracosapentaenoyl-CoA  (endoplasmic reticulum)
   Genes: Elovl1 or Elovl2 or Elovl5 or Elovl6
   Evidence: PMID 10970790

330. MAR03417, EC 1.3.3.6
   H+ + NADPH + 3-oxo-all-cis-6,9,12,15,18-tetracosapentaenoyl-CoA <=> NADP+ + 3(S)-hydroxy-tetracosa-9,12,15,18,21-all-cis-pentaenoyl-CoA  (endoplasmic reticulum)
   Genes: Elovl1
   Evidence: PMID 10970790

331. MAR03418, EC 4.2.1.17
   3(S)-hydroxy-tetracosa-9,12,15,18,21-all-cis-pentaenoyl-CoA <=> H2O + 2-trans-9,12,15,18,21-all-cis-tetracosahexaenoyl-CoA  (endoplasmic reticulum)
   Genes: Elovl1
   Evidence: PMID 10970790

332. MAR03412
   H+ + NADPH + 2-trans-9,12,15,18,21-all-cis-tetracosahexaenoyl-CoA <=> NADP+ + Tetracosa-9,12,15,18,21-All-Cis-Pentaenoyl Coenzyme A  (endoplasmic reticulum)
   Genes: Elovl1
   Evidence: PMID 10970790

333. MAR03437
   (4Z,7Z,10Z,13Z,16Z,19Z)-docosahexaenoyl-CoA + 3 H+ + NADPH <=> (7Z,10Z,13Z,16Z)-docosatetraenoyl-CoA + NADP+  (cytosol)
   Evidence: PMID 10970790

334. MAR03439
   (7Z,10Z,13Z,16Z)-docosatetraenoyl-CoA + malonyl-CoA => CO2 + CoA + H+ + 3-oxo-all-cis-6,9,12,15,18-tetracosapentaenoyl-CoA  (cytosol)
   Genes: Elovl2 or Elovl4 or Elovl5 or Elovl6
   Evidence: PMID 10970790

335. MAR03438
   (4Z,7Z,10Z,13Z,16Z,19Z)-docosahexaenoyl-CoA + 3 H+ + NADPH <=> (7Z,10Z,13Z,16Z)-docosatetraenoyl-CoA + NADP+  (endoplasmic reticulum)
   Genes: Elovl1
   Evidence: PMID 10970790

336. MAR03440, EC 1.1.1.50
   (7Z,10Z,13Z,16Z)-docosatetraenoyl-CoA + malonyl-CoA => CO2 + CoA + H+ + 3-oxo-all-cis-6,9,12,15,18-tetracosapentaenoyl-CoA  (endoplasmic reticulum)
   Genes: Elovl1 or Elovl2 or Elovl5 or Elovl6
   Evidence: PMID 10970790

337. MAR03443, EC 1.1.1.145
   arachidonyl-CoA + H+ + malonyl-CoA => CO2 + CoA + 3-oxo-docosa-7,10,13,16-all-cis-tetraenoyl-CoA  (endoplasmic reticulum)
   Genes: Elovl1 or Elovl2 or Elovl5 or Elovl6
   Evidence: PMID 10970790

338. MAR03451
   H+ + NADPH + 3-oxo-docosa-7,10,13,16-all-cis-tetraenoyl-CoA <=> NADP+ + 3(S)-hydroxy-docosa-7,10,13,16-all-cis-tetraenoyl-CoA  (endoplasmic reticulum)
   Genes: Elovl1
   Evidence: PMID 10970790

339. MAR03465
   3(S)-hydroxy-docosa-7,10,13,16-all-cis-tetraenoyl-CoA <=> H2O + (2E,7Z,10Z,13Z,16Z)-docosapentaenoyl-CoA  (endoplasmic reticulum)
   Genes: Elovl1
   Evidence: PMID 10970790

340. MAR03485
   H+ + linoleoyl-CoA + malonyl-CoA => CO2 + CoA + 3-oxoeicosa-cis,cis-11,14-dienoyl-CoA  (endoplasmic reticulum)
   Genes: Elovl1 or Elovl2 or Elovl5 or Elovl6
   Evidence: PMID 10970790

341. MAR03487
   H+ + NADPH + 3-oxoeicosa-cis,cis-11,14-dienoyl-CoA <=> NADP+ + (3S)-hydroxy-eicosa-cis,cis-11,14-dienoyl-CoA  (endoplasmic reticulum)
   Genes: Elovl1
   Evidence: PMID 10970790

342. MAR03490
   (3S)-hydroxy-eicosa-cis,cis-11,14-dienoyl-CoA <=> H2O + trans,cis,cis-2,11,14-eicosatrienoyl-CoA  (endoplasmic reticulum)
   Genes: Elovl1
   Evidence: PMID 10970790

343. MAR03492
   H+ + NADPH + trans,cis,cis-2,11,14-eicosatrienoyl-CoA <=> (11Z,14Z)-eicosadienoyl-CoA + NADP+  (endoplasmic reticulum)
   Genes: Elovl1
   Evidence: PMID 10970790

344. Enoyl Coenzyme A Hydratase (MAR03756), EC 4.2.1.17
   3alpha,7alpha,12alpha-trihydroxy-5beta-cholest-24-enoyl-CoA + H2O <=> 24(R),25(R)-Varanoyl Coenzyme A  (peroxisome)
   Genes: Ehhadh
   Evidence: PMID 10709654

345. 3-Hydroxyacyl Coenzyme A Dehydrogenase (MAR03764), EC 1.1.1.35
   NAD+ + 24(R),25(R)-Varanoyl Coenzyme A <=> 3alpha,7alpha,12alpha-trihydroxy-5beta-24-oxocholestanoyl-CoA + H+ + NADH  (peroxisome)
   Genes: Ehhadh or Hsd17b4
   Evidence: PMID 10709654

346. 3-Hydroxyacyl Coenzyme A Dehydrogenase (MAR03758), EC 1.1.1.35
   NAD+ + 24(R),25(R)-Varanoyl Coenzyme A <=> H+ + NADH + 24-Oxo-25(R)-Trihydroxycoprostanoyl Coenzyme A  (cytosol)
   Evidence: PMID 10709654

347. Acyl Coenzyme A Oxidase (MAR04001), EC 1.3.3.6
   FAD + Cis-6-Dodecenoyl Coenzyme A => FADH2 + trans,cis-lauro-2,6-dienoyl-CoA  (peroxisome)
   Genes: Acox1 or Acox2 or Acox3
   Evidence: PMID 11356164, 7775433

348. 3-Hydroxyacyl Coenzyme A Dehydrogenase (MAR04005), EC 1.1.1.35
   H+ + NADPH + 2-trans-4-cis-decadienoyl-CoA <=> NADP+ + trans-3-decenoyl-CoA  (cytosol)
   Genes: Hsd17b10
   Evidence: PMID 11356164, 7775433

349. Transport of 2-Methylcrotonoyl Coenzyme A into Cytosol (MAR04438)
   tiglyl-CoA [mitochondria] <=> tiglyl-CoA [cytosol]
   Genes: Dbi
   Evidence: PMID 20511713, 11859412, 16908521, 8001684

350. Transport of (R)-3-Hydroxybutanoyl Coenzyme A into Cytosol (MAR04439)
   (R)-3-hydroxybutanoyl-CoA [mitochondria] <=> (R)-3-hydroxybutanoyl-CoA [cytosol]
   Genes: Dbi
   Evidence: PMID 20511713, 11859412, 16908521, 8001684

351. Transport of Decanoate (N-C10:0) into the E.R. by Diffusion (MAR04783)
   decanoic acid [cytosol] <=> decanoic acid [endoplasmic reticulum]
   Evidence: PMID 20086080, 16829065, 19801636, 10446294

352. Fatty Acid Omega Oxidation (Mc10->W-Ohmc10), Endoplasmatic Reticulum (MAR06348)
   H+ + NADPH + O2 + decanoic acid => H2O + NADP+ + W-Hydroxydecanoicacid  (endoplasmic reticulum)
   Genes: Cyp4f14 and Cyp4f18
   Evidence: PMID 8596483

353. Transport of W-Hydroxydecanoic Acid by Diffusion (MAR06724)
   W-Hydroxydecanoicacid [endoplasmic reticulum] <=> W-Hydroxydecanoicacid [cytosol]
   Evidence: PMID 10331655, 11478366

354. Fatty Acid Omega Oxidation (W-Ohmc10->Dc10) (MAR06376)
   H2O + 2 NAD+ + W-Hydroxydecanoicacid => 3 H+ + 2 NADH + Sebacicacid  (cytosol)
   Genes: Adh5 and Aldh3a2

355. Activation of Sebacic Acidd (MAR06804)
   ATP + CoA + Sebacicacid => AMP + PPi + Sebacoyl Coenzyme A  (cytosol)
   Evidence: PMID 16103133

356. Transport of Sebacic Acid into Cytosol (Diffusion) (MAR06805)
   Sebacicacid [peroxisome] <=> Sebacicacid [cytosol]
   Evidence: PMID 20086080, 16829065, 19801636, 10446294

357. Absorption Or Uptake of 13-Docosenoic Acid into Cells (MAR04805)
   ATP [cytosol] + cis-erucic acid [extracellular] + CoA [cytosol] => AMP [cytosol] + PPi [cytosol] + 13-Docosenoyl Coenzyme A [cytosol]
   Genes: Slc27a1 or Slc27a2 or Slc27a3 or Slc27a4 or Slc27a5 or Slc27a6
   Evidence: PMID 16868315, 17901542, 16357361, 17495600

358. Transport of Docosanoic Acid by Diffusion (MAR04807)
   behenic acid [cytosol] <=> behenic acid [endoplasmic reticulum]
   Evidence: PMID 10331655, 11478365

359. Fatty Acid Omega Oxidation by Hydroxylases (C22->C22Dc), Endoplasmatic Reticulum (MAR05425)
   behenic acid + 2 H+ + 3 NADPH + 3 O2 => 4 H2O + 3 NADP+ + Docosanedioicacid  (endoplasmic reticulum)
   Genes: Cyp4f14 and Cyp4f18
   Evidence: PMID 15716582, 19783438

360. Transport of Docosanedioic Acid by Diffusion (MAR04809)
   Docosanedioicacid [endoplasmic reticulum] <=> Docosanedioicacid [cytosol]
   Evidence: PMID 10331655, 11478366

361. Excretion of Docosanedioic Acid (MAR04813)
   Docosanedioicacid [cytosol] <=> Docosanedioicacid [extracellular]
   Evidence: PMID 15716582

362. Fatty Acid Omega Oxidation (C22->W-Ohc22), Endoplasmatic Reticulum (MAR05427)
   behenic acid + NADPH + O2 => H2O + NADP+ + W-Hydroxydocosanoicacid  (endoplasmic reticulum)
   Genes: Cyp4f14 and Cyp4f18
   Evidence: PMID 15716582, 19783438

363. Transport of W-Hydroxydocosanoic Acid by Diffusion (MAR06769)
   W-Hydroxydocosanoicacid [endoplasmic reticulum] <=> W-Hydroxydocosanoicacid [cytosol]
   Evidence: PMID 10331655, 11478366

364. Fatty Acid Omega Oxidation (W-Ohc22->C22Dc) (MAR06350)
   H2O + 2 NAD+ + W-Hydroxydocosanoicacid => 2 H+ + 2 NADH + Docosanedioicacid  (cytosol)
   Genes: Adh5 and Aldh3a2
   Evidence: PMID 15716582

365. Fatty Acid Beta Oxidation (C10:1->C8:0), Peroxisomal (MAR04968)
   (2E)-decenoyl-CoA + CoA + H2O + NAD+ => acetyl-CoA + H+ + NADH + octanoyl-CoA  (peroxisome)
   Genes: (Acaa1a or Acaa1b) and Ehhadh and Hsd17b4
   Evidence: PMID 20558530

366. Fatty Acid Beta Xoidation (C12:1->C10), Peroxisomal (MAR05069)
   (2E)-dodecenoyl-CoA + CoA + H2O + NAD+ => acetyl-CoA + decanoyl-CoA + H+ + NADH  (peroxisome)
   Genes: (Acaa1a or Acaa1b) and Ehhadh and Hsd17b4
   Evidence: PMID 10709653, 11296696, 11330072, 16766224

367. Fatty Acid Alpha Oxidation (2-Hydroxyphytanoyl Coenzyme A) (NADP), Peroxisomal (MAR05186)
   2-hydroxyphytanoyl-CoA + H2O + NADP+ => formyl-CoA + 2 H+ + NADPH + pristanic acid  (peroxisome)
   Genes: Aldh3a2 and Hacl1
   Evidence: PMID 11356164, 8144536

368. Fatty Acid Alpha Oxidation (2-Hydroxyphytanoyl Coenzyme A) (NAD), Peroxisomal (MAR05187)
   2-hydroxyphytanoyl-CoA + H2O + NAD+ => formyl-CoA + 2 H+ + NADH + pristanic acid  (peroxisome)
   Genes: Aldh3a2 and Hacl1
   Evidence: PMID 11591435

369. Fatty Acid Omega Oxidation (C16->W-Ohc16), Endoplasmatic Reticulum (MAR05341)
   H+ + NADPH + O2 + palmitate => H2O + NADP+ + 16-hydroxyhexadecanoic acid  (endoplasmic reticulum)
   Genes: Cyp4f14 and Cyp4f18
   Evidence: PMID 4703570, 9827430, 15060085

370. Transport of W-Hydroxypalmitic Acid by Diffusion (MAR06773)
   16-hydroxyhexadecanoic acid [endoplasmic reticulum] <=> 16-hydroxyhexadecanoic acid [cytosol]
   Evidence: PMID 10331655, 11478366

371. Fatty Acid Omega Oxidation (W-Ohc16->C16Dc) (MAR06349)
   16-hydroxyhexadecanoic acid + H2O + 2 NAD+ => 3 H+ + 2 NADH + Hexadecanediocacid  (cytosol)
   Genes: Adh5 and Aldh3a2
   Evidence: PMID 15060085, 4062873

372. Transport of Hexadecanedioc Acid by Diffusion (MAR06498)
   Hexadecanediocacid [cytosol] <=> Hexadecanediocacid [endoplasmic reticulum]
   Evidence: PMID 10331655, 11478366

373. Fatty Acid Activation (C16Dc), Endoplasmatic Reticulum (MAR05334)
   ATP + CoA + Hexadecanediocacid => AMP + PPi + Hexadecanedioyl Coenzyme A  (endoplasmic reticulum)
   Genes: Acsl5
   Evidence: PMID 15060085, 4062873

374. Transport of Hexadecanedioyl Coa (MAR06499)
   Hexadecanedioyl Coenzyme A [endoplasmic reticulum] <=> Hexadecanedioyl Coenzyme A [cytosol]
   Genes: Dbi
   Evidence: PMID 20511713, 11859412, 16908521, 8001684

375. Transport of Hexadecanedioyl Coa (MAR06502)
   Hexadecanedioyl Coenzyme A [endoplasmic reticulum] => Hexadecanedioyl Coenzyme A [peroxisome]
   Genes: Dbi
   Evidence: PMID 20511713, 11859412, 16908521, 8001684

376. Fatty Acid Beta Oxidation (C16Dc->C14Dc), Peroxisomal (MAR05331)
   CoA + FAD + H2O + NAD+ + Hexadecanedioyl Coenzyme A => acetyl-CoA + FADH2 + H+ + NADH + Tetradecanedioyl Coenzyme A  (peroxisome)
   Genes: (Acaa1a or Acaa1b) and Acox1 and Ehhadh and Hsd17b4
   Evidence: PMID 15060085, 9827430

377. Fatty Acid Beta Oxidation (C14Dc->C12Dc), Peroxisomal (MAR05182)
   CoA + FAD + H2O + NAD+ + Tetradecanedioyl Coenzyme A => acetyl-CoA + FADH2 + H+ + NADH + Dodecanedioyl Coenzyme A  (peroxisome)
   Genes: (Acaa1a or Acaa1b) and Acox1 and Ehhadh and Hsd17b4
   Evidence: PMID 15060085, 9827430, 12651823

378. Thioesterification of Dodecanedioyl Coenzyme A for Release into Cytosol (MAR04509)
   H2O + Dodecanedioyl Coenzyme A => CoA + H+ + Dodecanedioic Acid  (peroxisome)
   Genes: Acot8
   Evidence: PMID 15007068, 18538142, 16141203

379. Transport of Dodecanedioic Acid by Diffusion (MAR04515)
   Dodecanedioic Acid [peroxisome] <=> Dodecanedioic Acid [cytosol]
   Evidence: PMID 20086080, 16829065, 19801636, 10446294

380. Activation of Dodecanedioic Acid (MAR04511)
   ATP + CoA + Dodecanedioic Acid => AMP + PPi + Dodecanedioyl Coenzyme A  (cytosol)
   Evidence: PMID 16103133

381. Fatty Acid Beta Oxidation (C12Dc->C10Dc), Peroxisomal (MAR05100)
   CoA + FAD + H2O + NAD+ + Dodecanedioyl Coenzyme A => acetyl-CoA + FADH2 + H+ + NADH + Sebacoyl Coenzyme A  (peroxisome)
   Genes: (Acaa1a or Acaa1b) and Acox1 and Ehhadh and Hsd17b4
   Evidence: PMID 15060085, 9827430, 20543534

382. Fatty Acid Beta Oxidation (C10Dc->C8Dc) (MAR05026)
   CoA + FAD + H2O + NAD+ + Sebacoyl Coenzyme A => acetyl-CoA + FADH2 + H+ + NADH + Suberyl Coenzyme A  (peroxisome)
   Genes: (Acaa1a or Acaa1b) and Acox1 and Ehhadh and Hsd17b4
   Evidence: PMID 15060085, 9827430

383. Fatty Acid Beta Oxidation (C8Dc->C6Dc), Peroxisomal (MAR06345)
   CoA + FAD + H2O + NAD+ + Suberyl Coenzyme A => acetyl-CoA + FADH2 + H+ + NADH + Adipoyl Coenzyme A  (peroxisome)
   Genes: (Acaa1a or Acaa1b) and Acox1 and Ehhadh and Hsd17b4
   Evidence: PMID 15060085, 9827430

384. Production of Adipoyl Carnitine (MAR04445)
   L-carnitine + Adipoyl Coenzyme A <=> CoA + Adipoyl Carnitine  (peroxisome)
   Genes: Crot
   Evidence: PMID 15060085, 18264800, 20560540

385. Thioesterification of Adipoyl Coenzyme A for Release into Cytosol (MAR04447)
   H2O + Adipoyl Coenzyme A => CoA + H+ + Adipic Acid  (peroxisome)
   Genes: Acot8
   Evidence: PMID 15007068, 18538142, 16141203

386. Transport into Cytosol (Diffusion) (MAR04443)
   Adipic Acid [peroxisome] <=> Adipic Acid [cytosol]
   Evidence: PMID 20086080, 16829065, 19801636, 10446294

387. Activation of Adipic Acid for Formation of Adipoyl Carnitine (MAR04441)
   ATP + CoA + Adipic Acid => AMP + PPi + Adipoyl Coenzyme A  (cytosol)
   Evidence: PMID 16103133

388. Fatty Acid Beta Oxidation (C6Dc->C4Dc), Peroxisomal (MAR06285)
   CoA + FAD + H2O + NAD+ + Adipoyl Coenzyme A => acetyl-CoA + FADH2 + H+ + NADH + succinyl-CoA  (peroxisome)
   Genes: (Acaa1a or Acaa1b) and Acox1 and Ehhadh and Hsd17b4
   Evidence: PMID 15060085, 9827430

389. Production of Succinyl Carnitine (MAR06847)
   L-carnitine + succinyl-CoA <=> CoA + Succinyl Carnitine  (peroxisome)
   Genes: Crot
   Evidence: PMID 15060085, 18264800, 20560540

390. Thioesterification of Succinyl Coenzyme A for Release into Cytosol (MAR06852)
   H2O + succinyl-CoA => CoA + H+ + succinate  (peroxisome)
   Genes: Acot4 or Acot8
   Evidence: PMID 15007068, 18538142, 16141203

391. Formation of 3-Hydroxy-Adipoyl Coa (MAR11529), EC 1.3.3.6, 4.2.1.17
   FAD + H2O + Adipoyl Coenzyme A => FADH2 + 3-Hydroxy-Adipoyl Coenzyme A  (peroxisome)
   Genes: (Acox1 and Ehhadh) or (Acox1 and Ech1)
   Evidence: PMID 2739576
   Note: https://www.springer.com/gp/book/9789400957800

392. Formation of 3-Hydroxy-Adipate (MAR11530)
   H2O + 3-Hydroxy-Adipoyl Coenzyme A => CoA + H+ + 3-Hydroxy-Adipate  (peroxisome)
   Evidence: PMID 2739576
   Note: https://www.springer.com/gp/book/9789400957800

393. Thioesterification of Suberyl Coenzyme A for Release into Cytosol (MAR06777)
   H2O + Suberyl Coenzyme A => CoA + H+ + Suberic Acid  (peroxisome)
   Genes: Acot8
   Evidence: PMID 15007068, 18538142, 16141203

394. Transport of Suberic Acid into Cytosol (Diffusion) (MAR06821)
   Suberic Acid [peroxisome] <=> Suberic Acid [cytosol]
   Evidence: PMID 20086080, 16829065, 19801636, 10446294

395. Activation of Suberic Acid for Formation of Suberyl Carnitine (MAR06833)
   ATP + CoA + Suberic Acid => AMP + PPi + Suberyl Coenzyme A  (cytosol)
   Evidence: PMID 16103133

396. Production of Suberyl Carnitine (MAR06832)
   L-carnitine + Suberyl Coenzyme A <=> CoA + Suberyl Carnitine  (peroxisome)
   Genes: Crot
   Evidence: PMID 15060085, 18264800, 20560540

397. Formation of 3-Hydoxy-Suberyl Coa (MAR11539), EC 1.3.3.6, 4.2.1.17
   FAD + H2O + Suberyl Coenzyme A => FADH2 + 3-Hydoxy-Suberyl Coenzyme A  (peroxisome)
   Genes: (Acox1 and Ehhadh) or (Acox1 and Ech1)

398. Formation of 3-Hydoxy-Suberic Acid (MAR11540)
   H2O + 3-Hydoxy-Suberyl Coenzyme A => CoA + H+ + 3-Hydoxy-Suberic Acid  (peroxisome)

399. Production of Sebacoyl Carnitine (MAR06809)
   L-carnitine + Sebacoyl Coenzyme A <=> CoA + Sebacoyl Carnitine  (peroxisome)
   Genes: Crot
   Evidence: PMID 15060085, 18264800, 20560540

400. Thioesterification of Sebacoylcoa for Release into Cytosol (MAR06810)
   H2O + Sebacoyl Coenzyme A => CoA + H+ + Sebacicacid  (peroxisome)
   Genes: Acot8
   Evidence: PMID 15007068, 18538142, 16141203

401. Formation of 3-Hydroxy-Sebacoyl Coa (MAR11534), EC 1.3.3.6, 4.2.1.17
   FAD + H2O + Sebacoyl Coenzyme A => FADH2 + 3-Hydroxy-Sebacoyl Coenzyme A  (peroxisome)
   Genes: (Acox1 and Ehhadh) or (Acox1 and Ech1)
   Evidence: PMID 8295400, 14708889, 1444166

402. Formation of 3-Hydroxy-Sebacic Acid (MAR11535)
   H2O + 3-Hydroxy-Sebacoyl Coenzyme A => CoA + H+ + 3-Hydroxy-Sebacic Acid  (peroxisome)
   Evidence: PMID 8295400, 14708889, 1444166

403. Production of Dodecanedioyl Carnitine (MAR05106)
   L-carnitine + Dodecanedioyl Coenzyme A <=> CoA + Dodecanedioyl Carnitine  (peroxisome)
   Genes: Crot
   Evidence: PMID 15060085, 18264800, 20560540

404. Fatty Acid Beta Oxidation (C17->C15), Mitochondrial (MAR05343)
   CoA + FAD + H2O + heptadecanoyl-CoA + NAD+ => acetyl-CoA + FADH2 + H+ + NADH + pentadecanoyl-CoA  (mitochondria)
   Genes: Acadvl and Hadha and Hadhb
   Evidence: PMID 18391478

405. Beta Oxidation of Long Chain Fatty Acid (Odd Chain) (MAR00755), EC 1.3.99.3
   6 CoA + 6 FAD + 6 H2O + 6 NAD+ + pentadecanoyl-CoA => 6 acetyl-CoA + 6 FADH2 + 6 H+ + 6 NADH + propanoyl-CoA  (mitochondria)
   Genes: Acadm or Acads
   Evidence: PMID 2565344

406. Fatty Acid Beta Oxidation (C15->C13), Mitochondrial (MAR05185)
   CoA + FAD + H2O + NAD+ + pentadecanoyl-CoA => acetyl-CoA + FADH2 + H+ + NADH + tridecanoyl-CoA  (mitochondria)
   Genes: Acadvl and Hadha and Hadhb
   Evidence: PMID 18391478

407. Fatty Acid Beta Oxidation (C13->C11), Mitochondrial (MAR05110)
   CoA + FAD + H2O + NAD+ + tridecanoyl-CoA => acetyl-CoA + FADH2 + H+ + NADH + undecanoyl-CoA  (mitochondria)
   Genes: Acadvl and Hadha and Hadhb
   Evidence: PMID 18391478

408. Fatty Acid Beta Oxidation (C11->C9), Mitochondrial (MAR05030)
   CoA + FAD + H2O + NAD+ + undecanoyl-CoA => acetyl-CoA + FADH2 + H+ + NADH + nonanoyl-CoA  (mitochondria)
   Genes: Acaa2 and Acadm and Echs1 and Hadh
   Evidence: PMID 18391478

409. Fatty Acid Beta Oxidation (C9->C7), Mitochondrial (MAR06347)
   CoA + FAD + H2O + NAD+ + nonanoyl-CoA => acetyl-CoA + FADH2 + H+ + heptanoyl-CoA + NADH  (mitochondria)
   Genes: Acaa2 and Acadm and Echs1 and Hadh
   Evidence: PMID 18391478

410. Fatty Acid Beta Oxidation (C7->C5), Mitochondrial (MAR06319)
   CoA + FAD + H2O + heptanoyl-CoA + NAD+ => acetyl-CoA + FADH2 + H+ + NADH + pentanoyl-CoA  (mitochondria)
   Genes: Acaa2 and Acadm and Echs1 and Hadh
   Evidence: PMID 18391478

411. Fatty Acid Beta Oxidation (C5->C3), Mitochondrial (MAR05988)
   CoA + FAD + H2O + NAD+ + pentanoyl-CoA => acetyl-CoA + FADH2 + H+ + NADH + propanoyl-CoA  (mitochondria)
   Genes: Acaa2 and Acads and Echs1 and Hadh
   Evidence: PMID 10200137

412. Fatty Acid Beta Oxidation (C22:5->C22:6), Mitochondrial (MAR05380)
   (4Z,7Z,10Z,13Z,16Z)-docosapentaenoyl-CoA + FAD => FADH2 + 2,4,7,10,13,16-Docosahexenoyl Coenzyme A  (mitochondria)
   Genes: Acadvl
   Evidence: PMID 17374501

413. Fatty Acid Beta Oxidation (C22:6->C22:5), Mitochondrial (MAR05404)
   H+ + NADPH + 2,4,7,10,13,16-Docosahexenoyl Coenzyme A => NADP+ + 3,7,10,13,16-Docosapentenoyl Coenzyme A  (mitochondria)
   Genes: Decr1
   Evidence: PMID 7818482

414. Isomerization (C22:5), Mitochondrial (MAR05383)
   3,7,10,13,16-Docosapentenoyl Coenzyme A => 2,7,10,13,16-Docosapentenoyl Coenzyme A  (mitochondria)
   Genes: Eci1
   Evidence: PMID 15351645

415. Fatty Acid Beta Oxidation (C22:5->C20:4), Mitochondrial (MAR05378)
   CoA + H2O + NAD+ + 2,7,10,13,16-Docosapentenoyl Coenzyme A => acetyl-CoA + H+ + NADH + 5,8,11,14-Eicosatetraenoyl Coenzyme A  (mitochondria)
   Genes: Hadha and Hadhb
   Evidence: PMID 20195903, 20490924, 17143551

416. Fatty Acid Beta Oxidation (C20:4->C18:4), Mitochondrial (MAR05373)
   CoA + FAD + H2O + NAD+ + 5,8,11,14-Eicosatetraenoyl Coenzyme A => acetyl-CoA + FADH2 + H+ + NADH + 3,6,9,12-Octadecatetraenoyl Coenzyme A  (mitochondria)
   Genes: Acadvl and Hadha and Hadhb
   Evidence: PMID 20195903, 20490924, 17143551

417. Isomerization of (C18:4), Mitochondrial (MAR05367)
   3,6,9,12-Octadecatetraenoyl Coenzyme A => 2,6,9,12-Octadecatetraenoyl Coenzyme A  (mitochondria)
   Genes: Eci1
   Evidence: PMID 15351645

418. Fatty Acid Beta Oxidation (C18:4->C16:3), Mitochondrial (MAR05360)
   CoA + H2O + NAD+ + 2,6,9,12-Octadecatetraenoyl Coenzyme A => acetyl-CoA + H+ + NADH + 4,7,10-Hexadecatrienoyl Coenzyme A  (mitochondria)
   Genes: Hadha and Hadhb
   Evidence: PMID 20195903, 20490924, 17143551

419. Fatty Acid Beta Oxidation (C22:6->C22:7), Mitochondrial (MAR05408)
   (4Z,7Z,10Z,13Z,16Z,19Z)-docosahexaenoyl-CoA + FAD => FADH2 + 2,4,7,10,13,16,19-Docosaheptenoyl Coenzyme A  (mitochondria)
   Genes: Acadvl
   Evidence: PMID 17374501

420. Fatty Acid Beta Oxidation (C22:7->C22:6), Mitochondrial (MAR05412)
   H+ + NADPH + 2,4,7,10,13,16,19-Docosaheptenoyl Coenzyme A => NADP+ + 3,7,10,13,16,19-Docosahexenoyl Coenzyme A  (mitochondria)
   Genes: Decr1
   Evidence: PMID 7818482

421. Isomerization (C22:6), Mitochondrial (MAR05410)
   3,7,10,13,16,19-Docosahexenoyl Coenzyme A => 2,7,10,13,16,19-Docosahexenoyl Coenzyme A  (mitochondria)
   Genes: Eci1
   Evidence: PMID 15351645

422. Fatty Acid Beta Oxidation (C22:6->C20:5), Mitochondrial (MAR05403)
   CoA + H2O + NAD+ + 2,7,10,13,16,19-Docosahexenoyl Coenzyme A => acetyl-CoA + H+ + NADH + 5,8,11,14,17-Eicosapentenoyl Coenzyme A  (mitochondria)
   Genes: Acadvl and Hadha and Hadhb
   Evidence: PMID 20195903, 20490924, 17143551

423. Fatty Acid Beta Oxidation (C20:5->C18:5), Mitochondrial (MAR05376)
   CoA + FAD + H2O + NAD+ + 5,8,11,14,17-Eicosapentenoyl Coenzyme A => acetyl-CoA + FADH2 + H+ + NADH + 3,6,9,12,15-Octadecapentenoyl Coenzyme A  (mitochondria)
   Genes: Acadvl and Hadha and Hadhb
   Evidence: PMID 20195903, 20490924, 17143551

424. Isomerization (C18:5), Mitochondrial (MAR05370)
   3,6,9,12,15-Octadecapentenoyl Coenzyme A => 2,6,9,12,15-Octadecapentenoyl Coenzyme A  (mitochondria)
   Genes: Eci1
   Evidence: PMID 15351645

425. Fatty Acid Beta Oxidation (C18:5->C16:4), Mitochondrial (MAR05369)
   CoA + H2O + NAD+ + 2,6,9,12,15-Octadecapentenoyl Coenzyme A => acetyl-CoA + H+ + NADH + 4,7,10,13-Hexadecatetraenoyl Coenzyme A  (mitochondria)
   Genes: Acadvl and Hadha and Hadhb
   Evidence: PMID 20195903, 20490924, 17143551

426. Hydrolysis of 5, 8, 11, 14, 17-Eicosapentenoylcoa to 5, 8, 11, 14, 17-Eicosapentenoic Acid (MAR11752), EC 3.1.2.2
   H2O + 5,8,11,14,17-Eicosapentenoyl Coenzyme A => CoA + H+ + 5,8,11,14,17-Eicosapentenoic Acid  (mitochondria)
   Genes: Acot13 or Acot2 or Acot7 or Acot8
   Evidence: PMID 11755680

427. Fatty Acid Beta Oxidation (C24:1->C22:1), Peroxisomal (MAR05428)
   (15Z)-tetracosenoyl-CoA + CoA + FAD + H2O + NAD+ => acetyl-CoA + FADH2 + H+ + NADH + 13-Docosenoyl Coenzyme A  (peroxisome)
   Genes: (Acaa1a or Acaa1b) and Acox1 and Ehhadh and Hsd17b4
   Evidence: PMID 20626744

428. Fatty Acid Beta Oxidation (C22:1->C20:1), Peroxisomal (MAR05377)
   CoA + FAD + H2O + NAD+ + 13-Docosenoyl Coenzyme A => acetyl-CoA + FADH2 + H+ + NADH + 11-Eicosenoyl Coenzyme A  (peroxisome)
   Genes: (Acaa1a or Acaa1b) and Acox1 and Ehhadh and Hsd17b4
   Evidence: PMID 20626744

429. Fatty Acid Beta Xoidation (C20:1->C18:1), Peroxisomal (MAR05372)
   CoA + FAD + H2O + NAD+ + 11-Eicosenoyl Coenzyme A => acetyl-CoA + FADH2 + H+ + NADH + 9-Octadecenoyl Coenzyme A  (peroxisome)
   Genes: (Acaa1a or Acaa1b) and Acox1 and Ehhadh and Hsd17b4
   Evidence: PMID 20626744, 3821403

430. Fatty Acid Beta Xoidation (C18:1->C16:1), Peroxisomal (MAR05350)
   CoA + FAD + H2O + NAD+ + 9-Octadecenoyl Coenzyme A => 7-hexadecenoyl-CoA + acetyl-CoA + FADH2 + H+ + NADH  (peroxisome)
   Genes: (Acaa1a or Acaa1b) and Acox1 and Ehhadh and Hsd17b4
   Evidence: PMID 10709653, 11296696, 11330072, 16766224, 3821403

431. Fatty Acid Beta Xoidation (C16:1->C14:1), Peroxisomal (MAR05189)
   7-hexadecenoyl-CoA + CoA + FAD + H2O + NAD+ => 5-tetradecenoyl-CoA + acetyl-CoA + FADH2 + H+ + NADH  (peroxisome)
   Genes: (Acaa1a or Acaa1b) and Acox1 and Ehhadh and Hsd17b4
   Evidence: PMID 10709653, 11296696, 11330072, 16766224

432. Fatty Acid Beta Xoidation (C14:1->C12:1), Peroxisomal (MAR05119)
   5-tetradecenoyl-CoA + CoA + FAD + H2O + NAD+ => (3Z)-dodecenoyl-CoA + acetyl-CoA + FADH2 + H+ + NADH  (peroxisome)
   Genes: (Acaa1a or Acaa1b) and Acox1 and Ehhadh and Hsd17b4
   Evidence: PMID 10709653, 11296696, 11330072, 16766224

433. Fatty Acid Beta Oxidation (C5->C5Oh), Mitochondrial (MAR05999)
   3-methylcrotonyl-CoA + H2O => 3-Hydroxyisovaleryl Coenzyme A  (mitochondria)
   Genes: Auh
   Evidence: PMID 8582058

434. Transport of 3-Hydroxyisovalerylcoa from Mitochondria into the Cytosol (MAR06503)
   3-Hydroxyisovaleryl Coenzyme A [mitochondria] <=> 3-Hydroxyisovaleryl Coenzyme A [cytosol]
   Genes: Dbi
   Evidence: PMID 20511713, 11859412, 16908521, 8001684

435. Fatty Acid Beta Oxidation (C9Br->C7Br), Mitochondrial (MAR06346)
   CoA + FAD + H2O + NAD+ + 4,8-Dimethylnonanoyl Coenzyme A => acetyl-CoA + FADH2 + H+ + NADH + 2,6-Dimethyl Heptanoyl Coenzyme A  (mitochondria)
   Evidence: PMID 9469587, 9714723, 11591435

436. Fatty Acid Beta Oxidation Trans (C18:2->C16:2), Mitochondrial (MAR06452)
   (6Z,9Z)-octadecadienoyl-CoA + CoA + FAD + H2O + NAD+ => acetyl-CoA + FADH2 + H+ + NADH + Trans7,10-Hexadecadienoyl Coenzyme A  (mitochondria)
   Genes: Acadvl and Hadha and Hadhb
   Evidence: PMID 20195903, 20490924, 17143551

437. Fatty Acid Beta Oxidation (C16:2->C16:2Oh), Mitochondrial (MAR05192)
   FAD + H2O + Trans7,10-Hexadecadienoyl Coenzyme A => FADH2 + 3-Hydroxy Trans7,10-Hexadecadienoyl Coenzyme A  (mitochondria)
   Genes: Acadvl and Hadha
   Evidence: PMID 21281499

438. Transport of 3-Hydroxy Trans7, 10-Hexadecadienoylcoa from Mitochondria into Cytosol (MAR04616)
   3-Hydroxy Trans7,10-Hexadecadienoyl Coenzyme A [mitochondria] <=> 3-Hydroxy Trans7,10-Hexadecadienoyl Coenzyme A [cytosol]
   Genes: Dbi
   Evidence: PMID 20511713, 11859412, 16908521, 8001684

439. Fatty Acid Beta Oxidation Trans (C16:2->C14:2), Mitochondrial (MAR06449)
   CoA + FAD + H2O + NAD+ + Trans7,10-Hexadecadienoyl Coenzyme A => acetyl-CoA + FADH2 + H+ + NADH + Trans5,8Tetradecadienoyl Coenzyme A  (mitochondria)
   Genes: Acadvl and Hadha and Hadhb
   Evidence: PMID 20195903, 20490924, 17143551

440. Fatty Acid Beta Oxidation (C14:2->C14:2Oh), Mitochondrial (MAR05176)
   FAD + H2O + Trans5,8Tetradecadienoyl Coenzyme A => FADH2 + 3-Hydroxy Trans5,8Tetradecadienoyl Coenzyme A  (mitochondria)
   Genes: Acadvl and Hadha
   Evidence: PMID 21281499

441. Transport of 3-Hydroxytetradeca Dienoyl Coenzyme A from Mitochondria into Cytosol (MAR04578)
   3-Hydroxy Trans5,8Tetradecadienoyl Coenzyme A [mitochondria] <=> 3-Hydroxy Trans5,8Tetradecadienoyl Coenzyme A [cytosol]
   Genes: Dbi
   Evidence: PMID 20511713, 11859412, 16908521, 8001684

442. Fatty Acid Beta Oxidation Trans (C14:2->C12:2), Mitochondrial (MAR06437)
   CoA + FAD + H2O + NAD+ + Trans5,8Tetradecadienoyl Coenzyme A => acetyl-CoA + FADH2 + H+ + NADH + Trans3,6Dodecadienoyl Coenzyme A  (mitochondria)
   Genes: Acadvl and Hadha and Hadhb
   Evidence: PMID 20195903, 20490924, 17143551

443. Isomerization Trans (C12:2), Mitochondrial (MAR06418)
   Trans3,6Dodecadienoyl Coenzyme A => Trans2,6Dodecadienoyl Coenzyme A  (mitochondria)
   Genes: Eci1
   Evidence: PMID 15351645

444. Fatty Acid Beta Oxidation Trans (C12:2->C10:1), Mitochondrial (MAR06407)
   CoA + H2O + NAD+ + Trans2,6Dodecadienoyl Coenzyme A => acetyl-CoA + H+ + NADH + Trans4Decenoyl Coenzyme A  (mitochondria)
   Genes: Acaa2 and Echs1 and Hadh
   Evidence: PMID 20195903, 20490924, 17143551

445. Fatty Acid Beta Oxidation Trans (C10:1->C10:2), Mitochondrial (MAR06378)
   FAD + Trans4Decenoyl Coenzyme A => FADH2 + Cis2Trans4Decadienoyl Coenzyme A  (mitochondria)
   Genes: Acadm
   Evidence: PMID 15337167

446. Fatty Acid Beta Oxidation Trans (C10:2->C10:1), Mitochondrial (MAR06390)
   H+ + NADPH + Cis2Trans4Decadienoyl Coenzyme A => NADP+ + trans-3-decenoyl-CoA  (mitochondria)
   Genes: Decr1
   Evidence: PMID 7818482

447. Hydrolysis of Trans7, 10-Hexadecadienoylcoa to 7Z, 10Z-Hexadecadienoic Acid (MAR11736), EC 3.1.2.2
   H2O + Trans7,10-Hexadecadienoyl Coenzyme A => CoA + H+ + 7Z,10Z-Hexadecadienoic Acid  (mitochondria)
   Genes: Acot13 or Acot2 or Acot7 or Acot8
   Evidence: PMID 11755680

448. Transport of Glutaryl Coenzyme A from Mitochondria into Cytosol (MAR06485)
   glutaryl-CoA [mitochondria] <=> glutaryl-CoA [cytosol]
   Genes: Dbi
   Evidence: PMID 20511713, 11859412, 16908521, 8001684

449. Transport of Isovaleryl Coenzyme A from Mitochondria into Cytosol (MAR06593)
   isovaleryl-CoA [mitochondria] => isovaleryl-CoA [cytosol]
   Genes: Dbi
   Evidence: PMID 20511713, 11859412, 16908521, 8001684

450. Uptake of Vaccenic Acid (MAR06604)
   ATP [cytosol] + cis-vaccenic acid [extracellular] + CoA [cytosol] => AMP [cytosol] + PPi [cytosol] + 11-Octadecenoyl Coenzyme A [cytosol]
   Genes: Slc27a1 or Slc27a2 or Slc27a3 or Slc27a4 or Slc27a5 or Slc27a6
   Evidence: PMID 16868315, 17901542, 16357361, 17495600

451. Activation of Succinate (MAR06846)
   ATP + CoA + succinate => AMP + PPi + succinyl-CoA  (cytosol)
   Evidence: PMID 16103133

452. Acylcoa Hydrolase, Cis, Cis-11, 14-Eicosadienoyl Coenzyme A (MAR09948), EC 3.1.2.2
   (11Z,14Z)-eicosadienoyl-CoA + H2O => CoA + H+ + Cis,Cis-11,14-Eicosadienoic Acid  (cytosol)

453. Hydrolysis of Tetradecadienoyl Coenzyme A to Cis-5, 8-Tetradecadienoic Acid (MAR09950), EC 3.1.2.2
   H2O + Tetradecadienoyl Coenzyme A => CoA + H+ + Cia-5,8, Tetradecadienoic Acid  (cytosol)

454. Hydrolysis of Fatty Acyl Coenzyme A (14:1) (MAR11294)
   H2O + Tetradecenoyl Coenzyme A (N-C14:1) => (9E)-tetradecenoic acid + CoA + H+  (cytosol)
   Genes: Acot1

455. Hexanoyl-CoA hydrolase (MAR11544), EC 3.1.2.2
   H2O + hexanoyl-CoA => CoA + H+ + hexanoic acid  (cytosol)
   Genes: Acot12
   Evidence: PMID 8371066
   Note: https://www.springer.com/gp/book/9789400957800

456. Formation of 5-Hydroxy-Hexanoate (MAR11545)
   H+ + hexanoic acid + NADPH + O2 => H2O + NADP+ + 5-Hydroxyhexanoic Acid  (cytosol)
   Evidence: PMID 8371066
   Note: https://www.springer.com/gp/book/9789400957800

457. Formation of 7-Hydroxy-Octanoate (MAR11548)
   H+ + NADPH + O2 + octanoic acid => H2O + NADP+ + 7-Hydroxy-Octanoate  (cytosol)
   Evidence: PMID 8799296, 2094705

458. Formation of Ethylmalonyl Coa (MAR11551)
   butyryl-CoA + CO2 => H+ + Ethylmalonyl Coenzyme A  (cytosol)
   Evidence: PMID 500826, 8283379, 22133302, 8725270

459. Formation of Ethylmalonic Acid (MAR11552)
   H2O + Ethylmalonyl Coenzyme A => CoA + H+ + Ethylmalonic Acid  (cytosol)
   Evidence: PMID 500826, 8283379, 22133302, 8725270

460. Formation of Methyl-Succinyl Coa (MAR11558), EC 1.1.1.27
   Ethylmalonyl Coenzyme A => Methyl-Succinyl Coenzyme A  (cytosol)
   Evidence: PMID 8799296, 2094705

461. Formation of Methyl-Succinate (MAR11559)
   H2O + Methyl-Succinyl Coenzyme A => CoA + H+ + Methyl-Succinate  (cytosol)
   Evidence: PMID 8799296, 2094705

462. Dehydrogenation of Heptadecanoyl Coa (MAR11744), EC 1.3.8.8
   FAD + heptadecanoyl-CoA => FADH2 + Trans-Delta-2-Heptadecanoyl Coenzyme A  (mitochondria)
   Genes: Acadl
   Note: Harpers illustrated Biochemistry (2009) 28th edition ISBN:9781282335806

463. Hydrolysis of Heptadecenoyl Coa (MAR11745), EC 3.1.2.2
   H2O + Trans-Delta-2-Heptadecanoyl Coenzyme A => CoA + H+ + Trans-Delta-2-Heptadecanoic Acid  (mitochondria)
   Genes: Acot13 or Acot2 or Acot7 or Acot8
   Evidence: PMID 11755680

464. Hydrolysis of Trans, Cis, Cis-2, 11, 14-Eicosatrienoyl Coenzyme A to Trans, Cis, Cis-2, 11, 14-Eicosatrienoic Acid (MAR11749), EC 3.1.2.2
   H2O + trans,cis,cis-2,11,14-eicosatrienoyl-CoA => CoA + H+ + Trans,Cis,Cis-2,11,14-Eicosatrienoic Acid  (cytosol)
   Genes: Acot1 or Acot11 or Acot13 or Acot7
   Evidence: PMID 11755680